halo_metacycmodel_80 (Halo-GEM): L-tryptophan degradation XI (mammalian, via kynurenine)
Organism: an organism that the file does not name
5 reactions and 4 genes.

reaction | equation | compartment | EC | gene rule | PMID
ARYLFORMAMIDASE-RXN: kynurenine formamidase;arylformamidase | N-Formyl-L-kynurenine + H2O -> L-kynurenine + formate + H+ | system | 3.5.1.9 | g2382 | -
KYNURENINASE-RXN: kynureninase;kynurenine hydrolase | L-kynurenine + H2O -> anthranilate + L-alanine + H+ | system | 3.7.1.3 | g2381 | -
2.6.1.7-RXN: kynurenine aminotransferase;kynurenine--oxoglutarate transaminase;kynurenine oxoglutarate aminotransferase;kynurenine-alpha aminoadipate aminotransferase;kynurenine-oxoglutarate transaminase | 2-oxoglutarate + L-kynurenine <-> 4-(2-aminophenyl)-2,4-dioxobutanoate + L-glutamate | system | 2.6.1.7 | g1229 | -
RXN-10721: kynurenine aminotransferase;kynurenine--oxoglutarate transaminase | 2-oxoglutarate + 3-hydroxy-L-kynurenine <-> 4-(2-amino-3-hydroxyphenyl)-2,4-dioxobutanoate + L-glutamate | system | 2.6.1.7 | g1229 | -
1.13.11.6-RXN: 3-hydroxyanthranilate 3,4-dioxygenase | 3-hydroxyanthranilate + oxygen -> 2-amino-3-carboxymuconate-6-semialdehyde + H+ | system | 1.13.11.6 | g2375 | -

Genes: g2381, g2382, g1229, g2375